AGORA2 Escherichia coli MP021552 12: Unassigned
Organism: Escherichia coli MP021552 12
5 reactions and 9 genes.

1. Propanoate:CoA ligase (AMP-forming) irreversible (r0318i)
   ATP + H+ + Propionate -> Propinol adenylate + Diphosphate  (cytosol)
   Genes: ECMP02155212_RS04195 or WP_000078239.1

2. Propinol Adenylate:Coa Ligase (AMP-Forming) Ec:6.2.1.17 Ec:6.2.1.1 (r0220)
   Propinol adenylate + CoA <-> AMP + H+ + Propanoyl-CoA  (cytosol)
   Genes: ECMP02155212_RS04195 or WP_000078239.1
   MetaNetX MNXR5630

3. ATP:(R)-Glycerate 3-Phosphotransferase Ec:2.7.1.31 (r0339)
   ATP + D-glycerate -> 3-Phospho-D-glycerate + ADP + H+  (cytosol)
   Genes: (ECMP02155212_RS22575 or WP_001299453.1 or WP_001299416.1) or (ECMP02155212_RS12550 or WP_001456171.1 or ECMP02155212_RS16515)
   MetaNetX MNXR2756

4. Isocitrate:NADP+ Oxidoreductase (Decarboxylating) Ec:1.1.1.42 (r0422)
   Isocitrate + NADP+ <-> oxalatosuccinate(3-) + H+ + NADPH  (cytosol)
   Genes: ECMP02155212_RS18560
   KEGG R01899; MetaNetX MNXR105340

5. Oxalosuccinate:NADP+ Oxidoreductase (Decarboxylating) Ec:1.1.1.42 (r0082)
   oxalatosuccinate(3-) + H+ -> 2-Oxoglutarate + CO2  (cytosol)
   Genes: ECMP02155212_RS18560
   KEGG R00268; MetaNetX MNXR105305

Genes: ECMP02155212_RS18560, ECMP02155212_RS04195, WP_000078239.1, ECMP02155212_RS22575, WP_001299453.1, WP_001299416.1, ECMP02155212_RS12550, WP_001456171.1, ECMP02155212_RS16515